Thiamine metabolism in Chlorobium chlorochromatii (strain CaD3)
Subsystem of Path2Models BMID000000141417, a genome-scale metabolic model of Chlorobium chlorochromatii (strain CaD3). It holds 10 reactions and 12 genes.
The model assigns no subsystems; reactions are grouped by the KEGG pathway of their KEGG reaction, so a group may be only a fragment of its pathway. Arrows are two-way because the pipeline did not curate directions.

- L-cysteine zwitterion + [Enzyme]-cysteine <-> L-alanine zwitterion + [Enzyme]-S-sulfanylcysteine in the intracellular. L-cysteine:[ThiI] sulfurtransferase (EC 2.8.1.7), encoded by Cag_0206.
- 2-Methyl-4-amino-5-hydroxymethylpyrimidine diphosphate + ADP <-> ATP + 4-amino-2-methyl-5-phosphonatomethylpyrimidine(2-) in the intracellular. ATP:4-amino-2-methyl-5-phosphomethylpyrimidine phosphotransferase (EC 2.7.4.7), encoded by Cag_0817 or MetaCyc_GHBW_827_MONOMER.
- H(+) + ADP + 4-amino-2-methyl-5-phosphonatomethylpyrimidine(2-) <-> ATP + 4-amino-5-hydroxymethyl-2-methylpyrimidine in the intracellular. ATP:4-amino-5-hydroxymethyl-2-methylpyrimidine 5-phosphotransferase (EC 2.7.1.49), encoded by Cag_0817 or MetaCyc_GHBW_827_MONOMER.
- 4-amino-5-hydroxymethyl-2-methylpyrimidine <-> 5-amino-1-(5-phosphonato-D-ribosyl)imidazol-3-ium in the intracellular. R03472, encoded by Cag_0382.
- H(+) + 2-Methyl-4-amino-5-hydroxymethylpyrimidine diphosphate + 4-methyl-5-(2-phosphonatooxyethyl)thiazole(2-) <-> diphosphate(3-) + thiamine(1+) monophosphate(2-) in the intracellular. 2-methyl-4-amino-5-hydroxymethylpyrimidine-diphosphate:4-methyl-5-(2-phosphoethyl)-thiazole 2-methyl-4-aminopyridine-5-methenyltransferase (EC 2.5.1.3), encoded by Cag_0815 or Cag_0816 or MetaCyc_GHBW_825_MONOMER or MetaCyc_GHBW_826_MONOMER.
- ATP + thiamine(1+) monophosphate(2-) <-> ADP + Thiamine diphosphate in the intracellular. ATP:thiamin-phosphate phosphotransferase (EC 2.7.4.16), encoded by Cag_1213 or MetaCyc_GHBW_571_MONOMER or MetaCyc_GHBW_1224_MONOMER.
- H2O + Thiamine diphosphate <-> H(+) + thiamine(1+) monophosphate(2-) + phosphate in the intracellular. Thiamin diphosphate phosphohydrolase (EC 3.6.1.15), encoded by Cag_1213.
- 2-(2-carboxy-4-methylthiazol-5-yl)ethyl phosphate <-> (R,Z)- 2-(2-carboxy-4-methylthiazol-5(2H)-ylidene)ethyl phosphate in the intracellular. 2-(2-carboxy-4-methylthiazol-5-yl)ethyl phosphate isomerase (EC 5.3.99.10), encoded by MetaCyc_GHBW_825_MONOMER.
- H(+) + pyruvate + D-glyceraldehyde 3-phosphate <-> CO(2) + 1-deoxy-D-xylulose 5-phosphate(2-) in the intracellular. 1-Deoxy-D-xylulose-5-phosphate pyruvate-lyase (carboxylating) (EC 2.2.1.7), encoded by MetaCyc_GHBW_1203_MONOMER.
- H(+) + ADP + 4-methyl-5-(2-phosphonatooxyethyl)thiazole(2-) <-> ATP + 5-(2-hydroxyethyl)-4-methylthiazole in the intracellular. ATP:4-methyl-5-(2-hydroxyethyl)-thiazole 2-phosphotransferase (EC 2.7.1.50), encoded by MetaCyc_GHBW_826_MONOMER.